One subsystem of Treponema_bryantii_NK4A124_[TrebryNK4A124_FD]-draft (thh32/MiMiC2), a genome-scale metabolic model of Treponema bryantii NK4A124: 4 reactions and 1 gene.

1. Anaerobic Adenosine desoxribonucleotide-triphosphate reductase, EC 1.1.98.6
   H+ + ATP + Formate -> CO2 + H2O + dATP  (cytosol)
   Genes: scaffold00003_255225_255950

2. Anaerobic Cytosine desoxribonucleotide-triphosphate reductase, EC 1.1.98.6
   H+ + Formate + CTP -> CO2 + H2O + dCTP  (cytosol)
   Genes: scaffold00003_255225_255950

3. Anaerobic Guanine desoxribonucleotide-triphosphate reductase, EC 1.1.98.6
   H+ + Formate + GTP -> CO2 + H2O + dGTP  (cytosol)
   Genes: scaffold00003_255225_255950

4. Anaerobic Uridine desoxribonucleotide-triphosphate reductase, EC 1.1.98.6
   H+ + Formate + UTP -> CO2 + H2O + dUTP  (cytosol)
   Genes: scaffold00003_255225_255950

Subsystem: guanosine deoxyribonucleotides de novo biosynthesis II